Path2Models BMID000000142156: Lysine biosynthesis
Organism: Salmonella paratyphi B (strain ATCC BAA-1250 / SPB7)
16 reactions and 27 genes.
The model assigns no subsystems; reactions are grouped by the KEGG pathway of their KEGG reaction, so a group may be only a fragment of its pathway. Arrows are two-way because the pipeline did not curate directions.

reaction | equation | compartment | EC | gene rule | PMID
MNXR861_i: ATP:L-aspartate 4-phosphotransferase | ATP + L-aspartate(1-) <-> 4-phosphonato-L-aspartic acid(2-) + ADP | intracellular | 2.7.2.4 | SPAB_00002 or SPAB_05082 or SPAB_05199 or MetaCyc_GH9O_1_MONOMER or MetaCyc_GH9O_5072_MONOMER or MetaCyc_GH9O_5187_MONOMER | -
MNXR832_i: L-Aspartate-4-semialdehyde:NADP+ oxidoreductase (phosphorylating) | H(+) + 4-phosphonato-L-aspartic acid(2-) + NADPH <-> L-aspartate 4-semialdehyde + NADP(+) + phosphate | intracellular | 1.2.1.11 | SPAB_04395 or MetaCyc_GH9O_4384_MONOMER | -
MNXR3044_i: L-Homoserine:NAD+ oxidoreductase | H(+) + NADH(2-) + L-aspartate 4-semialdehyde <-> L-homoserine zwitterion + NAD(+) | intracellular | 1.1.1.3 | SPAB_00002 or SPAB_05082 | -
MNXR3045_i: L-homoserine:NADP+ oxidoreductase | H(+) + L-aspartate 4-semialdehyde + NADPH <-> L-homoserine zwitterion + NADP(+) | intracellular | 1.1.1.3 | SPAB_00002 or SPAB_05082 or MetaCyc_GH9O_1_MONOMER or MetaCyc_GH9O_5072_MONOMER | -
MNXR1556_i: 2,3,4,5-Tetrahydrodipicolinate:NADP+ oxidoreductase | H(+) + NADPH + (S)-2,3-dihydrodipicolinate <-> (S)-2,3,4,5-tetrahydrodipicolinate(2-) + NADP(+) | intracellular | 1.3.1.26 | SPAB_00076 | -
MNXR15595_i: 2,3,4,5-Tetrahydrodipicolinate:NAD+ oxidoreductase | H(+) + NADH(2-) + (S)-2,3-dihydrodipicolinate <-> (S)-2,3,4,5-tetrahydrodipicolinate(2-) + NAD(+) | intracellular | 1.3.1.26 | SPAB_00076 | -
MNXR5036_i: Succinyl-CoA:2,3,4,5-tetrahydropyridine-2,6-dicarboxylate N-succinyltransferase | H2O + (S)-2,3,4,5-tetrahydrodipicolinate(2-) + succinyl-CoA(5-) <-> CoA + L-2-succinylamino-6-oxoheptanedioate(3-) | intracellular | 2.3.1.117 | SPAB_00272 | -
MNXR32377_i: N-Succinyl-L-2,6-diaminoheptanedioate:2-oxoglutarate amino-transferase | L-2-succinylamino-6-oxoheptanedioate(3-) + L-glutamate <-> N-(3-carboxylatopropionyl)-LL-2,6-diaminopimelate(2-) + 2-oxoglutarate | intracellular | 2.6.1.17 | SPAB_04314 or MetaCyc_GH9O_4303_MONOMER | -
MNXR4792_i: N-Succinyl-LL-2,6-diaminoheptanedioate amidohydrolase | succinate(2-) + (2S,6S)-2,6-diaminopimelic acid dizwitterion <-> N-(3-carboxylatopropionyl)-LL-2,6-diaminopimelate(2-) + H2O | intracellular | 3.5.1.18 | SPAB_00466 or MetaCyc_GH9O_464_MONOMER | -
MNXR15641_i: R04336 | H(+) + H2O + (S)-2,3,4,5-tetrahydrodipicolinate(2-) <-> (S)-2-amino-6-oxopimelate | intracellular | 3.5.99.- | - | -
MNXR61396_i: L-aspartate-4-semialdehyde hydro-lyase [adding pyruvate and cyclizing; (2S,4S)-4-hydroxy-2,3,4,5-tetrahydrodipicolinate-forming] | pyruvate + L-aspartate 4-semialdehyde <-> H(+) + H2O + (4S)-4-hydroxy-2,3,4,5-tetrahydro-(2S)-dipicolinate | intracellular | 4.3.3.-, 4.3.3.7 | SPAB_00460 or SPAB_04387 or MetaCyc_GH9O_458_MONOMER | -
MNXR5251_i: UDP-N-acetylmuramoyl-L-alanyl-D-glutamyl-meso-2,6-diaminoheptanedioate:D-alanyl-D-alanine ligase(ADP-forming) | H(+) + UDP-N-acetylmuramoyl-L-alanyl-D-glutamyl-6-carboxy-L-lysyl-D-alanyl-D-alanine + ADP + phosphate <-> UDP-N-acetylmuramoyl-L-alanyl-D-gamma-glutamyl-meso-2,6-diaminoheptanedioate(4-) + ATP + D-alanyl-D-alanine | intracellular | 6.3.2.10, 6.3.2.15 | SPAB_00158 or MetaCyc_GH9O_157_MONOMER | -
MNXR5186_i: UDP-N-acetylmuramoyl-L-alanyl-D-glutamate:(L)-meso-2,6-diaminoheptanedioate gamma-ligase (ADP-forming) | H(+) + UDP-N-acetylmuramoyl-L-alanyl-D-gamma-glutamyl-meso-2,6-diaminoheptanedioate(4-) + ADP + phosphate <-> ATP + meso-2,6-diaminopimelic acid dizwitterion + UDP-N-acetylmuramoyl-L-alanyl-D-glutamate(4-) | intracellular | 6.3.2.13 | SPAB_00157 or MetaCyc_GH9O_156_MONOMER | -
MNXR1432_i: LL-2,6-Diaminoheptanedioate 2-epimerase | (2S,6S)-2,6-diaminopimelic acid dizwitterion <-> meso-2,6-diaminopimelic acid dizwitterion | intracellular | 5.1.1.7 | SPAB_04899 or MetaCyc_GH9O_4889_MONOMER | -
MNXR1430_i: meso-2,6-diaminoheptanedioate carboxy-lyase (L-lysine-forming) | H(+) + meso-2,6-diaminopimelic acid dizwitterion <-> CO(2) + L-lysinium(1+) | intracellular | 4.1.1.20 | SPAB_00611 or SPAB_03752 or MetaCyc_GH9O_3742_MONOMER | -
MNXR3441_i: 2-Hydroxybutane-1,2,4-tricarboxylate hydro-lyase | H2O + but-1-ene-1,2,4-tricarboxylate <-> (2R)-homocitrate | intracellular | 4.2.1.114, 4.2.1.36, 4.2.1.79 | SPAB_01539 | -